citrate lyase activation in an organism or community that the file does not name
Subsystem of output_orthofinder_from_UTI89 (PaulineGHG/aucomana), a genome-scale metabolic model of an organism or community that the file does not name. It holds 3 reactions and 3 genes.

reaction | equation | compartment | EC | gene rule | PMID
2.7.8.25-RXN: 2-(5''-triphosphoribosyl)-3'-dephosphocoenzyme-A synthase | 3'-dephospho-CoA + ATP => 2'-(5''-triphospho-α-D-ribosyl)-3'-dephospho-CoA + adenine | cytosol | - | LF82_0311 | -
2.7.7.61-RXN: apo-citrate lyase phosphoribosyl-dephospho-CoA transferase | 2'-(5''-triphospho-α-D-ribosyl)-3'-dephospho-CoA + an apo [citrate-lyase acyl-carrier protein] => a holo [citrate lyase acyl-carrier protein] + diphosphate | cytosol | - | LF82_0313 | -
CITC-RXN: citrate lyase synthetase (citrate (pro-3S)-lyase ligase) | a holo [citrate lyase acyl-carrier protein] + acetate + ATP => an acetyl-holo [citrate lyase acyl-carrier protein] + diphosphate + AMP | cytosol | - | LF82_0307 | -

Genes: LF82_0313, LF82_0311, LF82_0307